Inositol phosphate metabolism - Janthinobacterium sp. 1_2014MBL_MicDiv
KEGG pathway jaz00562
Organism: Janthinobacterium sp. 1_2014MBL_MicDiv (Prokaryotes > Bacteria > Betaproteobacteria > Janthinobacterium)
Derived from the reference map by orthology, which does not show that the pathway is active here.
Class: Metabolism > Carbohydrate metabolism

## Reactions
  1D-myo-Inositol 3-phosphate => myo-Inositol. 1D-myo-Inositol 3-phosphate + H2O <=> myo-Inositol + Orthophosphate (R01187, EC 3.1.3.25). Catalysed by myo-inositol-1(or 4)-monophosphatase: YQ44_18160.
  Inositol 1-phosphate => myo-Inositol. Inositol 1-phosphate + H2O <=> myo-Inositol + Orthophosphate (R01185, EC 3.1.3.25). Catalysed by myo-inositol-1(or 4)-monophosphatase: YQ44_18160.
  myo-Inositol <=> 2,4,6/3,5-Pentahydroxycyclohexanone. myo-Inositol + NAD+ <=> 2,4,6/3,5-Pentahydroxycyclohexanone + NADH + H+ (R01183, EC 1.1.1.18). Catalysed by myo-inositol 2-dehydrogenase / D-chiro-inositol 1-dehydrogenase: YQ44_15465, YQ44_15470.
  2,4,6/3,5-Pentahydroxycyclohexanone <=> 3D-3,5/4-Trihydroxycyclohexane-1,2-dione. 2,4,6/3,5-Pentahydroxycyclohexanone <=> 3D-3,5/4-Trihydroxycyclohexane-1,2-dione + H2O (R02782, EC 4.2.1.44). Catalysed by inosose dehydratase: YQ44_15430.
  3D-3,5/4-Trihydroxycyclohexane-1,2-dione => 5-Deoxy-D-glucuronate. 3D-3,5/4-Trihydroxycyclohexane-1,2-dione + H2O <=> 5-Deoxy-D-glucuronate (R08603, EC 3.7.1.22). Catalysed by 3D-(3,5/4)-trihydroxycyclohexane-1,2-dione acylhydrolase (decyclizing): YQ44_15435.
  5-Deoxy-D-glucuronate <=> 2-Deoxy-5-keto-D-gluconic acid (R08503, EC 5.3.1.30). Catalysed by 5-deoxy-glucuronate isomerase: YQ44_15425.
  2-Deoxy-5-keto-D-gluconic acid => 2-Deoxy-5-keto-D-gluconic acid 6-phosphate. 2-Deoxy-5-keto-D-gluconic acid + ATP <=> 2-Deoxy-5-keto-D-gluconic acid 6-phosphate + ADP (R05661, EC 2.7.1.92). Catalysed by 5-dehydro-2-deoxygluconokinase: YQ44_15440.
  3-Oxopropanoate => Acetyl-CoA. 3-Oxopropanoate + CoA + NAD+ <=> Acetyl-CoA + CO2 + NADH + H+ (R00705, EC 1.2.1.18, 1.2.1.27). Catalysed by malonate-semialdehyde dehydrogenase (acetylating) / methylmalonate-semialdehyde dehydrogenase: YQ44_22035, YQ44_00750, YQ44_15420, YQ44_15605.
  3-Oxopropanoate => Acetyl-CoA. 3-Oxopropanoate + CoA + NADP+ <=> Acetyl-CoA + CO2 + NADPH + H+ (R00706, EC 1.2.1.18). Catalysed by malonate-semialdehyde dehydrogenase (acetylating) / methylmalonate-semialdehyde dehydrogenase: YQ44_22035, YQ44_00750, YQ44_15420, YQ44_15605.
  Glycerone phosphate => D-Glyceraldehyde 3-phosphate. D-Glyceraldehyde 3-phosphate <=> Glycerone phosphate (R01015, EC 5.3.1.1). Catalysed by triosephosphate isomerase (TIM): YQ44_07130.
  myo-Inositol 4-phosphate => myo-Inositol. myo-Inositol 4-phosphate + H2O <=> myo-Inositol + Orthophosphate (R01186, EC 3.1.3.25). Catalysed by myo-inositol-1(or 4)-monophosphatase: YQ44_18160.
  Phytic acid => D-myo-Inositol 1,2,4,5,6-pentakisphosphate. Phytic acid + H2O <=> D-myo-Inositol 1,2,4,5,6-pentakisphosphate + Orthophosphate (R03371, EC 3.1.3.8). Catalysed by 3-phytase: YQ44_11370.
  1D-chiro-Inositol <=> 1-Keto-D-chiro-inositol. 1D-chiro-Inositol + NAD+ <=> 1-Keto-D-chiro-inositol + NADH + H+ (R09951, EC 1.1.1.369). Catalysed by myo-inositol 2-dehydrogenase / D-chiro-inositol 1-dehydrogenase: YQ44_15465, YQ44_15470.
